One subsystem of AGORA2 Helicobacter pylori Hp M9, a genome-scale metabolic model of Helicobacter pylori Hp M9, version 2.01: 5 reactions and 7 genes.
Reactions are grouped by the subsystem they have in other AGORA2 strains.

- L-arginine + H2O → Ornithine + Urea in the cytoplasm. Arginase (EC 3.5.3.1), encoded by WP_000604480.1 or AYS56_RS07575. Rhea 20572; KEGG R00551; MetaNetX MNXR95945.
- L-arginine + Glycine ⇌ guanidinoacetic acid + Ornithine in the cytoplasm. Glycine Amidinotransferase, Cytosolic (EC 2.1.4.1), encoded by AYS56_RS07330 or WP_001155081.1. MetaNetX MNXR100312.
- H+ + Ornithine → CO2 + Putrescine in the cytoplasm. Ornithine Decarboxylase (EC 4.1.1.17), encoded by AYS56_RS02025 or WP_000483628.1. Rhea 22967; KEGG R00670; MetaNetX MNXR102209.
- S-Adenosylmethioninamine + Putrescine → 5-Methylthioadenosine + H+ + Spermidine in the cytoplasm. Spermidine Synthase (EC 2.5.1.16), encoded by AYS56_RS04610. KEGG R01920; MetaNetX MNXR95860.
- L-Glutamate 5-semialdehyde → 1-Pyrroline-5-carboxylate + H2O + H+ in the cytoplasm. L-Glutamate 5-Semialdehyde Dehydratase (Spontaneous), no gene assigned. Rhea 28237; KEGG R03314; MetaNetX MNXR99897.

Subsystem: Urea cycle